Path2Models BMID000000141048: Pyruvate metabolism
Organism: Yersinia pestis (strain Z176003)
36 reactions and 47 genes.
The model assigns no subsystems; reactions are grouped by the KEGG pathway of their KEGG reaction, so a group may be only a fragment of its pathway. Arrows are two-way because the pipeline did not curate directions.

1. acetyl-CoA:phosphate acetyltransferase (MNXR4502_i), EC 2.3.1.8
   CoA + acetyl phosphate(2-) <=> acetyl-CoA(4-) + phosphate  (intracellular)
   Genes: YPZ3_2268
   KEGG R00230

2. acetyl-CoA:enzyme N6-(dihydrolipoyl)lysine S-acetyltransferase (MNXR15075_i), EC 2.3.1.12
   dihydrolipoylprotein + acetyl-CoA(4-) <=> CoA + [Dihydrolipoyllysine-residue acetyltransferase] S-acetyldihydrolipoyllysine  (intracellular)
   Genes: YPZ3_3015 or YPZ3_3014 or YPZ3_3016 or YPZ3_3458
   KEGG R02569

3. R03270 (MNXR59470_i), EC 1.2.4.1
   H(+) + [Dihydrolipoyllysine-residue acetyltransferase] S-acetyldihydrolipoyllysine + Thiamine diphosphate <=> 2-Hydroxyethyl-ThPP + Enzyme N6-(lipoyl)lysine  (intracellular)
   Genes: YPZ3_3016 or YPZ3_3014 or YPZ3_3015 or YPZ3_3458
   KEGG R03270

4. pyruvate:thiamin diphosphate acetaldehydetransferase (decarboxylating) (MNXR59103_i), EC 1.2.4.1, 2.2.1.6, 4.1.1.1
   H(+) + H(+) + pyruvate + Thiamine diphosphate <=> CO(2) + 2-Hydroxyethyl-ThPP  (intracellular)
   Genes: YPZ3_3016 or YPZ3_0519 or YPZ3_0520 or YPZ3_1577 or YPZ3_1578 or YPZ3_3442 or YPZ3_3014 or YPZ3_3015 or YPZ3_3458
   KEGG R00014

5. ATP:oxaloacetate carboxy-lyase (transphosphorylating;phosphoenolpyruvate-forming) (MNXR4383_i), EC 4.1.1.49
   CO(2) + ADP + phosphoenolpyruvate <=> ATP + oxaloacetate  (intracellular)
   Genes: YPZ3_0118 or YPZ3_3468
   KEGG R00341

6. (S)-malate:NAD+ oxidoreductase (MNXR3464_i), EC 1.1.1.299, 1.1.1.37, 1.1.1.38
   H(+) + NADH(2-) + oxaloacetate <=> NAD(+) + (S)-malate  (intracellular)
   Genes: YPZ3_3246
   KEGG R00342

7. (S)-malate hydro-lyase (fumarate-forming) (MNXR2338_i), EC 4.2.1.2
   H2O + fumarate(2-) <=> (S)-malate  (intracellular)
   Genes: YPZ3_1594 or YPZ3_2937
   KEGG R01082

8. (S)-malate:NAD+ oxidoreductase (decarboxylating) (MNXR3470_i), EC 1.1.1.38, 1.1.1.39, 1.1.1.40, 4.1.1.3
   NAD(+) + (S)-malate <=> NADH(2-) + CO(2) + pyruvate  (intracellular)
   Genes: YPZ3_1378 or YPZ3_2673
   KEGG R00214

9. phosphate:oxaloacetate carboxy-lyase (adding phosphate;phosphoenolpyruvate-forming) (MNXR4381_i), EC 4.1.1.31
   H(+) + oxaloacetate + phosphate <=> CO(2) + H2O + phosphoenolpyruvate  (intracellular)
   Genes: YPZ3_3468 or YPZ3_0118
   KEGG R00345

10. (S)-Malate:NADP+ oxidoreductase(oxaloacetate-decarboxylating) (MNXR3471_i), EC 1.1.1.38, 1.1.1.39, 1.1.1.40, 4.1.1.3
   CO(2) + pyruvate + NADPH <=> NADP(+) + (S)-malate  (intracellular)
   Genes: YPZ3_2673
   KEGG R00216

11. acetyl-CoA:glyoxylate C-acetyltransferase (thioester-hydrolysing, carboxymethyl-forming) (MNXR3388_i), EC 2.3.3.9, 4.1.3.2
   H2O + acetyl-CoA(4-) + glyoxylate <=> H(+) + CoA + (S)-malate  (intracellular)
   Genes: YPZ3_3288
   KEGG R00472

12. (S)-Lactate:oxaloacetate oxidoreductase (MNXR6946_i), EC 1.1.99.7
   pyruvate + (S)-malate <=> (S)-lactate + oxaloacetate  (intracellular)
   Genes: YPZ3_1432
   KEGG R01447

13. (S)-Lactate:ferricytochrome-c 2-oxidoreductase (MNXR3190_i), EC 1.1.2.3
   2 H(+) + pyruvate + 2 ferrocytochrome c <=> (S)-lactate + 2 ferricytochrome c  (intracellular)
   Genes: YPZ3_1432
   KEGG R00196

14. (S)-Lactate:NAD+ oxidoreductase (MNXR3215_i), EC 1.1.1.27
   H(+) + NADH(2-) + pyruvate <=> (S)-lactate + NAD(+)  (intracellular)
   Genes: YPZ3_1432
   KEGG R00703

15. enzyme N6-(dihydrolipoyl)lysine:NAD+ oxidoreductase (MNXR60456_i), EC 1.8.1.4
   H(+) + NADH(2-) + Enzyme N6-(lipoyl)lysine <=> dihydrolipoylprotein + NAD(+)  (intracellular)
   Genes: YPZ3_3014 or YPZ3_3458 or YPZ3_1010 or YPZ3_1011 or YPZ3_3015 or YPZ3_3016
   KEGG R07618

16. acetaldehyde:NAD+ oxidoreductase (CoA-acetylating) (MNXR353_i), EC 1.2.1.10
   H(+) + NADH(2-) + acetyl-CoA(4-) <=> CoA + acetaldehyde + NAD(+)  (intracellular)
   Genes: YPZ3_1666
   KEGG R00228

17. (R)-Lactate:NAD+ oxidoreductase (MNXR3212_i), EC 1.1.1.28
   H(+) + NADH(2-) + pyruvate <=> (R)-lactate + NAD(+)  (intracellular)
   Genes: YPZ3_1085 or YPZ3_1548
   KEGG R00704

18. (R)-S-Lactoylglutathione hydrolase (MNXR2772_i), EC 3.1.2.6
   H(+) + (R)-lactate + glutathione <=> (R)-S-lactoylglutathionate(1-) + H2O  (intracellular)
   Genes: YPZ3_0985
   KEGG R01736

19. (R)-S-Lactoylglutathione methylglyoxal-lyase (isomerizing) (MNXR3231_i), EC 4.4.1.5
   methylglyoxal + glutathione <=> (R)-S-lactoylglutathionate(1-)  (intracellular)
   Genes: YPZ3_1503
   KEGG R02530

20. GTP:oxaloacetate carboxy-lyase (adding GTP;phosphoenolpyruvate-forming) (MNXR55831_i), EC 4.1.1.32
   H(+) + oxaloacetate + GTP <=> CO(2) + GDP(2-) + phosphoenolpyruvate  (intracellular)
   Genes: YPZ3_0118 or YPZ3_3468
   KEGG R00431

21. pyruvate:ubiquinone oxidoreductase (MNXR35807_i), EC 1.2.5.1
   H2O + pyruvate + Ubiquinone <=> CO(2) + acetate + Ubiquinol  (intracellular)
   Genes: YPZ3_1240
   KEGG R03145

22. ATP:acetate phosphotransferase (MNXR390_i), EC 2.7.2.1, 2.7.2.15
   acetyl phosphate(2-) + ADP <=> acetate + ATP  (intracellular)
   Genes: YPZ3_2267
   KEGG R00315

23. ATP:acetate adenylyltransferase (MNXR56306_i), EC 6.2.1.1
   H(+) + acetate + ATP <=> diphosphate(3-) + acetyl AMP  (intracellular)
   Genes: YPZ3_0218
   KEGG R00316

24. acetyl adenylate:CoA acetyltransferase (MNXR56276_i), EC 6.2.1.1
   H(+) + AMP + acetyl-CoA(4-) <=> CoA + acetyl AMP  (intracellular)
   Genes: YPZ3_0218
   KEGG R00236

25. diphosphate:acetate phosphotransferase (MNXR8294_i), EC 2.7.2.12
   acetyl phosphate(2-) + phosphate <=> diphosphate(3-) + acetate  (intracellular)
   Genes: YPZ3_2267
   KEGG R00320

26. Acetate:CoA ligase (ADP-forming) (MNXR9724_i), EC 6.2.1.13
   CoA + acetate + ATP <=> acetyl-CoA(4-) + ADP + phosphate  (intracellular)
   Genes: YPZ3_0218
   KEGG R00229

27. acetyl-CoA:3-methyl-2-oxobutanoate C-acetyltransferase (thioester-hydrolysing, carboxymethyl-forming) (MNXR3135_i), EC 2.3.3.13, 4.1.3.12
   H2O + acetyl-CoA(4-) + 3-methyl-2-oxobutanoate <=> H(+) + CoA + (2S)-2-isopropylmalate(2-)  (intracellular)
   Genes: YPZ3_0515
   KEGG R01213

28. Acetyl-CoA:formate C-acetyltransferase (MNXR4175_i), EC 1.97.1.4, 2.3.1.54
   CoA + pyruvate <=> acetyl-CoA(4-) + formate  (intracellular)
   Genes: YPZ3_1263 or YPZ3_3014 or YPZ3_3015 or YPZ3_3016 or YPZ3_3458
   KEGG R00212

29. Acetyl-CoA:carbon-dioxide ligase (ADP-forming) (MNXR358_i), EC 6.4.1.2
   H(+) + malonyl-CoA(5-) + ADP + phosphate <=> acetyl-CoA(4-) + ATP + bicarbonate  (intracellular)
   Genes: YPZ3_0967 or YPZ3_2537 or YPZ3_3142 or YPZ3_3143
   KEGG R00742

30. pyruvate:ferredoxin 2-oxidoreductase (CoA-acetylating) (MNXR56605_i), EC 1.2.7.-, 1.2.7.1
   H(+) + CO(2) + reduced ferredoxin + acetyl-CoA(4-) <=> CoA + oxidized ferredoxin + pyruvate  (intracellular)
   Genes: YPZ3_1263 or YPZ3_3014 or YPZ3_3015 or YPZ3_3016 or YPZ3_3458 or YPZ3_1543
   KEGG R01196

31. ATP:pyruvate 2-O-phosphotransferase (MNXR4545_i), EC 2.7.1.40
   pyruvate + ATP <=> H(+) + ADP + phosphoenolpyruvate  (intracellular)
   Genes: YPZ3_1492 or YPZ3_1760 or YPZ3_2445 or YPZ3_1478
   KEGG R00200

32. ATP:pyruvate,water phosphotransferase (MNXR4414_i), EC 2.7.9.2
   H2O + pyruvate + ATP <=> 2 H(+) + AMP + phosphoenolpyruvate + phosphate  (intracellular)
   Genes: YPZ3_1478 or YPZ3_1492 or YPZ3_1760
   KEGG R00199

33. NTP:pyruvate O2-phosphotransferase (MNXR15015_i), EC 2.7.1.40
   pyruvate + ribonucleoside triphosphate <=> ribonucleoside diphosphate + phosphoenolpyruvate  (intracellular)
   Genes: YPZ3_1492 or YPZ3_1760 or YPZ3_1478
   KEGG R02320

34. ITP:oxaloacetate carboxy-lyase (adding ITP; phosphoenolpyruvate-forming) (MNXR57656_i), EC 4.1.1.32, 4.1.1.49
   H(+) + CO(2) + phosphoenolpyruvate + IDP <=> ITP(3-) + oxaloacetate  (intracellular)
   Genes: YPZ3_0118 or YPZ3_3468
   KEGG R00726

35. (S)-malate:NADP+ oxidoreductase (MNXR3468_i), EC 1.1.1.299, 1.1.1.82
   H(+) + oxaloacetate + NADPH <=> NADP(+) + (S)-malate  (intracellular)
   Genes: YPZ3_3246
   KEGG R00343

36. Succinate:ubiquinone oxidoreductase (MNXR35686_i), EC 1.3.5.1
   succinate(2-) + Ubiquinone <=> Ubiquinol + fumarate(2-)  (intracellular)
   Genes: YPZ3_0357 or YPZ3_0358 or YPZ3_0359 or YPZ3_0360 or YPZ3_1007 or YPZ3_1008 or YPZ3_1009
   KEGG R02164

Genes: YPZ3_3016, YPZ3_0519, YPZ3_0520, YPZ3_1577, YPZ3_1578, YPZ3_3442, YPZ3_3014, YPZ3_3015, YPZ3_3458, YPZ3_1492, YPZ3_1760, YPZ3_2445, YPZ3_1478, YPZ3_1010, YPZ3_1011, YPZ3_0118, YPZ3_3468, YPZ3_1594, YPZ3_2937, YPZ3_3246, YPZ3_0515, YPZ3_1666, YPZ3_2268, YPZ3_2267, YPZ3_1503, YPZ3_1085, YPZ3_1548, YPZ3_0985, YPZ3_1378, YPZ3_2673, YPZ3_1263, YPZ3_3288, YPZ3_1432, YPZ3_1240, YPZ3_0218, YPZ3_0967, YPZ3_2537, YPZ3_3142, YPZ3_3143, YPZ3_1543, YPZ3_0357, YPZ3_0358, YPZ3_0359, YPZ3_0360, YPZ3_1007, YPZ3_1008, YPZ3_1009